One subsystem of bin15.fa_assembly.RAST.mdl (vicru93/Community-scale-metabolic-modelling-in-AD), a genome-scale metabolic model of an organism or community that the file does not name: 10 reactions and 7 genes.
The model file names no subsystems; reactions are grouped by the subsystem or pathway that their identifiers have in BiGG, VMH, KEGG or MetaCyc, so a group may be only a fragment of its pathway.

- H2O [cytosol] + ATP [cytosol] + Cd2+ [cytosol] → ADP [cytosol] + Phosphate [cytosol] + H+ [cytosol] + Cd2+ [extracellular space]. Cadmium-translocating P-type ATPase (EC 3.6.3.3, 3.6.3.46), encoded by bin15.fa_assembly.RAST.CDS.185 and bin15.fa_assembly.RAST.CDS.859 and bin15.fa_assembly.RAST.CDS.1408.
- H2O [cytosol] + ATP [cytosol] + Ni2+ [extracellular space] → ADP [cytosol] + Phosphate [cytosol] + H+ [cytosol] + Ni2+ [cytosol]. nickel transport via ABC system (EC 3.6.3.24), encoded by bin15.fa_assembly.RAST.CDS.1248 and bin15.fa_assembly.RAST.CDS.1248_mRNA.
- Mg [cytosol] ⇌ Mg [extracellular space]. magnesium transport in/out via permease (no H+) (EC 1.A.35.-.-), encoded by bin15.fa_assembly.RAST.CDS.578_mRNA and bin15.fa_assembly.RAST.CDS.578.
- Co2+ [cytosol] ⇌ Co2+ [extracellular space]. cobalt (Co+2) transport via diffusion (extracellular to periplasm), encoded by bin15.fa_assembly.RAST.CDS.578_mRNA and bin15.fa_assembly.RAST.CDS.578.
- H2O [cytosol] + ATP [cytosol] + Hg2+ [cytosol] → ADP [cytosol] + Phosphate [cytosol] + H+ [cytosol] + Hg2+ [extracellular space]. Mercury (Hg+2) ABC transporter (periplasm), encoded by bin15.fa_assembly.RAST.CDS.185 and bin15.fa_assembly.RAST.CDS.859 and bin15.fa_assembly.RAST.CDS.1408.
- H2O [cytosol] + ATP [cytosol] + fe3 [extracellular space] → ADP [cytosol] + Phosphate [cytosol] + H+ [cytosol] + fe3 [cytosol]. ATP phosphohydrolase (ferric-ion-transporting) (EC 3.6.3.30), no gene assigned.
- Enterobactin + fe3 ⇌ Fe-enterochlin in the extracellular space. enterobactin Fe(III) binding (spontaneous), no gene assigned.
- Nitrous oxide [cytosol] ⇌ Nitrous oxide [extracellular space]. nitrious oxide transport via diffusion (extracellular to periplasm), no gene assigned.
- H+ [extracellular space] + Nitrite [extracellular space] → Nitrite [cytosol] + H+ [cytosol]. nitrite transport in via proton symport, reversible, no gene assigned.
- H+ [cytosol] + 2 Cl- [extracellular space] → H+ [extracellular space] + 2 Cl- [cytosol]. Chloride/proton antiport, no gene assigned.

Subsystem: Inorganic Ion Transport and Metabolism